One subsystem of MegaModel for ASV00071;seqs=462564;samples=479 from 1 members (ModelSEED/MicrobiomeNotebooks), a genome-scale metabolic model of Coprococcus comes ATCC 27758: 42 reactions and 85 genes.
The model file names no subsystems; reactions are grouped by the subsystem or pathway that their identifiers have in BiGG, VMH, KEGG or MetaCyc, so a group may be only a fragment of its pathway.

reaction | equation | compartment | EC | gene rule | PMID
N-Acetyl-D-glucosamine transport via PEP:Pyr PTS | N-acetyl-D-glucosamine [extracellular space] + Phosphoenolpyruvate [cytosol] => N-acetyl-D-glucosamine 6-phosphate(2-) [cytosol] + Pyruvate [cytosol] | several | 2.7.1.69 | (470146.3.peg.924 and 470146.3.peg.925) or (470146.3.peg.924 and 470146.3.peg.925) | -
L-arabinose transport via ABC system | L-arabinose [extracellular space] + ATP [cytosol] + H2O [cytosol] => ADP [cytosol] + L-arabinose [cytosol] + H+ [cytosol] + phosphate [cytosol] | several | 3.6.3.17 | (470146.3.peg.1127 and 470146.3.peg.1128 and 470146.3.peg.1129) or (470146.3.peg.1127 and 470146.3.peg.1129 and 470146.3.peg.2143) or 470146.3.peg.2545 | -
Cob(II)alamin transport via ABC system | Cob(II)alamin [extracellular space] + ATP [cytosol] + H2O [cytosol] => Cob(II)alamin [cytosol] + ADP [cytosol] + H+ [cytosol] + phosphate [cytosol] | several | - | 470146.3.peg.1480 and 470146.3.peg.1481 and 470146.3.peg.1482 and 470146.3.peg.1483 | -
cadmium transport out via ABC system | Cadmium [cytosol] + ATP [cytosol] + H2O [cytosol] => Cadmium [extracellular space] + ADP [cytosol] + H+ [cytosol] + phosphate [cytosol] | several | 3.6.3.3, 3.6.3.46 | 470146.3.peg.2893 or (470146.3.peg.61 and 470146.3.peg.63) | -
chromate transport out via proton antiport | chromate [cytosol] + H+ [extracellular space] <=> chromate [extracellular space] + H+ [cytosol] | several | - | 470146.3.peg.1599 or 470146.3.peg.1971 | -
cytosine transport in via proton symport | cytosine [extracellular space] + H+ [extracellular space] => cytosine [cytosol] + H+ [cytosol] | several | - | 470146.3.peg.2254 | -
L-cysteine transport via ABC system | L-cysteine [extracellular space] + ATP [cytosol] + H2O [cytosol] => ADP [cytosol] + L-cysteine [cytosol] + H+ [cytosol] + phosphate [cytosol] | several | 3.6.3.21 | 470146.3.701_19.peg | -
iron (II) transport via ABC system | ATP [cytosol] + Fe2+ [extracellular space] + H2O [cytosol] => Fe2+ [cytosol] + ADP [cytosol] + H+ [cytosol] + phosphate [cytosol] | several | - | 470146.3.peg.2611 or 470146.3.peg.2888 | -
iron (III) transport via ABC system | ATP [cytosol] + Fe3+ [extracellular space] + H2O [cytosol] => Fe3+ [cytosol] + ADP [cytosol] + H+ [cytosol] + phosphate [cytosol] | several | 3.6.3.30 | - | -
D-fructose transport via PEP:Pyr PTS | D-Fructose [extracellular space] + Phosphoenolpyruvate [cytosol] => D-Fructose 1-phosphate [cytosol] + Pyruvate [cytosol] | several | - | (470146.3.peg.466 and 470146.3.peg.467 and 470146.3.peg.468) or (470146.3.peg.466 and 470146.3.peg.467 and 470146.3.peg.468 and 470146.3.peg.6 and 470146.3.peg.7 and 470146.3.peg.8 and 470146.3.peg.9) | -
D-galactose transport via ABC system | ATP [cytosol] + D-Galactose [extracellular space] + H2O [cytosol] => ADP [cytosol] + D-Galactose [cytosol] + H+ [cytosol] + phosphate [cytosol] | several | 3.6.3.17 | (470146.3.peg.1169 and 470146.3.peg.1170 and 470146.3.peg.1171 and 470146.3.peg.1172 and 470146.3.peg.1173) or 470146.3.peg.2222 | -
D-glucose transport via ABC system | ATP [cytosol] + D-glucose [extracellular space] + H2O [cytosol] => ADP [cytosol] + D-glucose [cytosol] + H+ [cytosol] + phosphate [cytosol] | several | 3.6.3.17 | (470146.3.peg.1127 and 470146.3.peg.1128 and 470146.3.peg.1129) or (470146.3.peg.1127 and 470146.3.peg.1129 and 470146.3.peg.2143) or 470146.3.peg.2545 | -
D-glucose transport via PEP:Pyr PTS | D-glucose [extracellular space] + Phosphoenolpyruvate [cytosol] => D-Glucose 6-phosphate [cytosol] + Pyruvate [cytosol] | several | - | (470146.3.peg.10 and 470146.3.peg.11 and 470146.3.peg.466 and 470146.3.peg.467 and 470146.3.peg.6 and 470146.3.peg.7 and 470146.3.peg.8 and 470146.3.peg.9) or (470146.3.peg.10 and 470146.3.peg.7 and 470146.3.peg.9) | -
L-glutamine transport via ABC system | ATP [cytosol] + L-glutamine [extracellular space] + H2O [cytosol] => ADP [cytosol] + L-glutamine [cytosol] + H+ [cytosol] + phosphate [cytosol] | several | 3.6.3.21 | 470146.3.16_26.peg | -
L-glutamate transport via ABC system | ATP [cytosol] + L-glutamate [extracellular space] + H2O [cytosol] => ADP [cytosol] + L-glutamate [cytosol] + H+ [cytosol] + phosphate [cytosol] | several | 3.6.3.21 | 470146.3.peg.1879 | -
sn-Glycerol 3-phosphate transport via ABC system | ATP [cytosol] + Glycerol 3-phosphate [extracellular space] + H2O [cytosol] => ADP [cytosol] + Glycerol 3-phosphate [cytosol] + H+ [cytosol] + phosphate [cytosol] | several | 3.6.3.20 | 470146.3.peg.2371 | -
Gly-Cys ABC transporter | ATP [cytosol] + Gly-Cys [extracellular space] + H2O [cytosol] => ADP [cytosol] + Gly-Cys [cytosol] + H+ [cytosol] + phosphate [cytosol] | several | - | (470146.3.peg.2190 and 470146.3.peg.2192 and 470146.3.peg.2193 and 470146.3.peg.2194) or (470146.3.peg.2282 and 470146.3.peg.2284 and 470146.3.peg.2285 and 470146.3.peg.2286) or (470146.3.peg.2693 and 470146.3.peg.2694 and 470146.3.peg.2695 and 470146.3.peg.2696) or (470146.3.peg.405 and 470146.3.peg.406 and 470146.3.peg.407 and 470146.3.peg.408 and 470146.3.peg.410) or (470146.3.peg.955 and 470146.3.peg.957 and 470146.3.peg.958 and 470146.3.peg.959 and 470146.3.peg.961) | -
Glycyl-L-tyrosine transport via ABC system | ATP [cytosol] + Glycyl-L-tyrosine [extracellular space] + H2O [cytosol] => ADP [cytosol] + Glycyl-L-tyrosine [cytosol] + H+ [cytosol] + phosphate [cytosol] | several | - | (470146.3.peg.2190 and 470146.3.peg.2192 and 470146.3.peg.2193 and 470146.3.peg.2194) or (470146.3.peg.2282 and 470146.3.peg.2284 and 470146.3.peg.2285 and 470146.3.peg.2286) or (470146.3.peg.2693 and 470146.3.peg.2694 and 470146.3.peg.2695 and 470146.3.peg.2696) or (470146.3.peg.405 and 470146.3.peg.406 and 470146.3.peg.407 and 470146.3.peg.408 and 470146.3.peg.410) or (470146.3.peg.955 and 470146.3.peg.957 and 470146.3.peg.958 and 470146.3.peg.959 and 470146.3.peg.961) | -
hexanesulfonate transport via ABC system | ATP [cytosol] + H2O [cytosol] + hexanesulfonate [extracellular space] => hexanesulfonate [cytosol] + ADP [cytosol] + H+ [cytosol] + phosphate [cytosol] | several | - | 470146.3.peg.2063 | -
lactose transport via ABC system (import) | ATP [cytosol] + H2O [cytosol] + Lactose [extracellular space] => ADP [cytosol] + H+ [cytosol] + Lactose [cytosol] + phosphate [cytosol] | several | - | - | -
L-cysteate transport via ABC system | L-cysteate(1-) [extracellular space] + ATP [cytosol] + H2O [cytosol] => L-cysteate(1-) [cytosol] + ADP [cytosol] + H+ [cytosol] + phosphate [cytosol] | several | - | 470146.3.peg.2063 | -
maltose transport via ABC system | ATP [cytosol] + H2O [cytosol] + Maltose [extracellular space] => ADP [cytosol] + H+ [cytosol] + Maltose [cytosol] + phosphate [cytosol] | several | 3.6.3.19 | (470146.3.peg.1127 and 470146.3.peg.1128 and 470146.3.peg.1129) or (470146.3.peg.1127 and 470146.3.peg.1129 and 470146.3.peg.2143) or 470146.3.peg.2545 | -
maltose transport via PEP:Pyr PTS | Maltose [extracellular space] + Phosphoenolpyruvate [cytosol] => Maltose 6-phosphate [cytosol] + Pyruvate [cytosol] | several | - | (470146.3.peg.11 and 470146.3.peg.466 and 470146.3.peg.467 and 470146.3.peg.6 and 470146.3.peg.7 and 470146.3.peg.8 and 470146.3.peg.9) or (470146.3.peg.11 and 470146.3.peg.7 and 470146.3.peg.9) | -
mannotriose transport via ABC transporter | ATP [cytosol] + H2O [cytosol] + mannotriose (beta-1,4) [extracellular space] => ADP [cytosol] + H+ [cytosol] + mannotriose (beta-1,4) [cytosol] + phosphate [cytosol] | several | - | - | -
manganese transport via ABC system | ATP [cytosol] + H2O [cytosol] + Mn2+ [extracellular space] => Mn2+ [cytosol] + ADP [cytosol] + H+ [cytosol] + phosphate [cytosol] | several | 3.6.3.35 | - | -
MOPS transport via ABC system | ATP [cytosol] + H2O [cytosol] + 3-(n-Morpholino)Propanesulfonic Acid [extracellular space] => 3-(n-Morpholino)Propanesulfonic Acid [cytosol] + ADP [cytosol] + H+ [cytosol] + phosphate [cytosol] | several | - | 470146.3.peg.2063 | -
methanesulfonate transport via ABC system (periplasm) | ATP [cytosol] + H2O [cytosol] + methanesulfonate [extracellular space] => methanesulfonate [cytosol] + ADP [cytosol] + H+ [cytosol] + phosphate [cytosol] | several | - | 470146.3.peg.2063 | -
phosphate transport via ABC system | ATP [cytosol] + H2O [cytosol] + phosphate [extracellular space] => ADP [cytosol] + H+ [cytosol] + 2 phosphate [cytosol] | several | 3.6.3.27 | (470146.3.peg.2106 and 470146.3.peg.2107 and 470146.3.peg.2108 and 470146.3.peg.2109) or (470146.3.peg.27 and 470146.3.peg.28 and 470146.3.peg.29 and 470146.3.peg.30 and 470146.3.peg.31 and 470146.3.peg.32) | -
Putrescine-ABC transport | ATP [cytosol] + H2O [cytosol] + Putrescine [extracellular space] => ADP [cytosol] + H+ [cytosol] + phosphate [cytosol] + Putrescine [cytosol] | several | 3.6.3.31 | 470146.3.peg.2905 and 470146.3.peg.2906 and 470146.3.peg.2907 | -
D-ribose transport via ABC system | ATP [cytosol] + H2O [cytosol] + D-ribose [extracellular space] => ADP [cytosol] + H+ [cytosol] + phosphate [cytosol] + D-ribose [cytosol] | several | 3.6.3.17 | (470146.3.peg.1852 and 470146.3.peg.1859 and 470146.3.peg.92) or (470146.3.peg.1852 and 470146.3.peg.2223 and 470146.3.peg.92) | -
sulfate transport in via proton symport | H+ [extracellular space] + sulfate [extracellular space] <=> H+ [cytosol] + sulfate [cytosol] | several | - | 470146.3.peg.1566 | -
spermidine transport via ABC system | ATP [cytosol] + H2O [cytosol] + Spermidine [extracellular space] => Spermidine [cytosol] + ADP [cytosol] + H+ [cytosol] + phosphate [cytosol] | several | 3.6.3.31 | 470146.3.peg.2905 and 470146.3.peg.2906 and 470146.3.peg.2907 | -
sucrose transport via PEP:Pyr PTS | Phosphoenolpyruvate [cytosol] + Sucrose [extracellular space] => Pyruvate [cytosol] + Sucrose 6-phosphate [cytosol] | several | 2.7.1.69 | (470146.3.peg.1260 and 470146.3.peg.466 and 470146.3.peg.467) or (470146.3.peg.1260 and 470146.3.peg.466 and 470146.3.peg.467 and 470146.3.peg.6 and 470146.3.peg.7 and 470146.3.peg.8 and 470146.3.peg.9) or (470146.3.peg.1260 and 470146.3.peg.7 and 470146.3.peg.9) | -
taurine transport via ABC system | ATP [cytosol] + H2O [cytosol] + Taurine [extracellular space] => Taurine [cytosol] + ADP [cytosol] + H+ [cytosol] + phosphate [cytosol] | several | 3.6.3.36 | 470146.3.peg.2062 and 470146.3.peg.2063 and 470146.3.peg.2064 | -
thiamine transport via ABC system | ATP [cytosol] + H2O [cytosol] + Thiamin [extracellular space] => Thiamin [cytosol] + ADP [cytosol] + H+ [cytosol] + phosphate [cytosol] | several | - | 470146.3.1731_25.peg or 470146.3.1732_25.peg | -
L-threonine reversible transport via proton symport | H+ [extracellular space] + L-threonine [extracellular space] <=> H+ [cytosol] + L-threonine [cytosol] | several | - | - | -
D-xylose transport via ABC system | ATP [cytosol] + H2O [cytosol] + aldehydo-D-xylose [extracellular space] => ADP [cytosol] + H+ [cytosol] + phosphate [cytosol] + aldehydo-D-xylose [cytosol] | several | - | - | -
zinc transport via ABC system | ATP [cytosol] + H2O [cytosol] + Zinc [extracellular space] => Zinc [cytosol] + ADP [cytosol] + H+ [cytosol] + phosphate [cytosol] | several | 3.6.3.5 | - | -
Copper transport via ABC system | Cu2+ [extracellular space] + ATP [cytosol] + H2O [cytosol] => Cu2+ [cytosol] + ADP [cytosol] + H+ [cytosol] + phosphate [cytosol] | several | 3.6.3.4 | 470146.3.peg.2893 or (470146.3.peg.61 and 470146.3.peg.63) | -
Copper export via ATPase | ATP [cytosol] + Cu2+ [cytosol] + H2O [cytosol] => ADP [cytosol] + Cu2+ [extracellular space] + H+ [cytosol] + phosphate [cytosol] | several | 3.6.3, 3.6.3.4 | 470146.3.peg.2893 or (470146.3.peg.61 and 470146.3.peg.63) | -
magnesium transport via ABC system | ATP [cytosol] + H2O [cytosol] + magnesium [extracellular space] => magnesium [cytosol] + ADP [cytosol] + H+ [cytosol] + phosphate [cytosol] | several | 3.6.3.2 | - | -
magnesium transport in/out via permease (no H+) | magnesium [cytosol] <=> magnesium [extracellular space] | several | - | 470146.3.peg.84 | -

Genes: 470146.3.peg.924, 470146.3.peg.925, 470146.3.peg.1127, 470146.3.peg.1128, 470146.3.peg.1129, 470146.3.peg.2143, 470146.3.peg.2545, 470146.3.peg.1480, 470146.3.peg.1481, 470146.3.peg.1482, 470146.3.peg.1483, 470146.3.peg.2893, 470146.3.peg.61, 470146.3.peg.63, 470146.3.peg.1599, 470146.3.peg.1971, 470146.3.peg.2254, 470146.3.701_19.peg, 470146.3.peg.2611, 470146.3.peg.2888, 470146.3.peg.466, 470146.3.peg.467, 470146.3.peg.468, 470146.3.peg.6, 470146.3.peg.7, 470146.3.peg.8, 470146.3.peg.9, 470146.3.peg.1169, 470146.3.peg.1170, 470146.3.peg.1171, 470146.3.peg.1172, 470146.3.peg.1173, 470146.3.peg.2222, 470146.3.peg.10, 470146.3.peg.11, 470146.3.16_26.peg, 470146.3.peg.1879, 470146.3.peg.2371, 470146.3.peg.2190, 470146.3.peg.2192, 470146.3.peg.2193, 470146.3.peg.2194, 470146.3.peg.2282, 470146.3.peg.2284, 470146.3.peg.2285, 470146.3.peg.2286, 470146.3.peg.2693, 470146.3.peg.2694, 470146.3.peg.2695, 470146.3.peg.2696, 470146.3.peg.405, 470146.3.peg.406, 470146.3.peg.407, 470146.3.peg.408, 470146.3.peg.410, 470146.3.peg.955, 470146.3.peg.957, 470146.3.peg.958, 470146.3.peg.959, 470146.3.peg.961, 470146.3.peg.2063, 470146.3.peg.84, 470146.3.peg.2106, 470146.3.peg.2107, 470146.3.peg.2108, 470146.3.peg.2109, 470146.3.peg.27, 470146.3.peg.28, 470146.3.peg.29, 470146.3.peg.30, 470146.3.peg.31, 470146.3.peg.32, 470146.3.peg.2905, 470146.3.peg.2906, 470146.3.peg.2907, 470146.3.peg.1852, 470146.3.peg.1859, 470146.3.peg.92, 470146.3.peg.2223, 470146.3.peg.1566, 470146.3.peg.1260, 470146.3.peg.2062, 470146.3.peg.2064, 470146.3.1731_25.peg, 470146.3.1732_25.peg

Subsystem: Transport